Aquifex aeolicus VF5 (ModelSEED/ProjectNotebooks): Glyoxylate and dicarboxylate metabolism
Organism: Aquifex aeolicus VF5
9 reactions and 9 genes.
The model file names no subsystems; reactions are grouped by the subsystem or pathway that their identifiers have in BiGG, VMH, KEGG or MetaCyc, so a group may be only a fragment of its pathway.

- NAD + Glycolaldehyde + H2O <=> NADH + Glycolate + 2 H+ in the cytosol. glycolaldehyde:NAD+ oxidoreductase (EC 1.2.1.21), encoded by GAP.
- Glycolate + O2 => Glyoxalate + H2O2 in the cytosol. (S)-2-Hydroxy-acid:oxygen 2-oxidoreductase (EC 1.1.3.15), encoded by peg_1226.
- Isocitrate <=> Glyoxalate + Succinate in the cytosol. Isocitrate glyoxylate-lyase (EC 4.1.3.1), encoded by GAP.
- 2-Phosphoglycolate + H2O => Glycolate + Phosphate + H+ in the cytosol. 2-Phosphoglycolate phosphohydrolase (EC 3.1.3.18), encoded by peg_938.
- Glycerate + NADP <=> NADPH + Tartronate semialdehyde + H+ in the cytosol. (R)-Glycerate:NADP+ oxidoreductase (EC 1.1.1.60), encoded by peg_29.
- Glycerate + NAD <=> NADH + Tartronate semialdehyde + H+ in the cytosol. (R)-Glycerate:NAD+ oxidoreductase (EC 1.1.1.60), encoded by peg_29.
- 10-Formyltetrahydrofolate + H2O => Tetrahydrofolate + Formate + H+ in the cytosol. 10-Formyltetrahydrofolate amidohydrolase (EC 3.5.1.10), encoded by peg_1262.
- NAD + Formate => NADH + CO2 in the cytosol. Formate:NAD+ oxidoreductase (EC 1.17.1.9, 1.2.1.2), encoded by peg_724 and peg_726.
- Tartrate => Oxaloacetate + H2O in the cytosol. (R,R)-Tartrate hydro-lyase (EC 4.2.1.32), encoded by peg_1235 or peg_1171.